# Metabolic pathways - Saimiri boliviensis boliviensis (Bolivian squirrel monkey) (part 5 of 14)
KEGG pathway sbq01100
Organism: Saimiri boliviensis boliviensis (Bolivian squirrel monkey) (Eukaryotes > Animals > Mammals > Primates)
Projected from a reference pathway through KEGG orthologs, so not all of it need apply to this organism.

Inositol phosphate metabolism, PI=> PIP2 => Ins(1,4,5)P3 => Ins(1,3,4,5)P4 (module M00130, complete in this genome)
(1) 1-Phosphatidyl-D-myo-inositol <=> 1-Phosphatidyl-1D-myo-inositol 4-phosphate. ATP + 1-Phosphatidyl-D-myo-inositol <=> ADP + 1-Phosphatidyl-1D-myo-inositol 4-phosphate (R03361, EC 2.7.1.67). Catalysed by phosphatidylinositol 4-kinase A: PI4KA (101050412); phosphatidylinositol 4-kinase type 2: PI4K2B (101048626), PI4K2A (101053054); phosphatidylinositol 4-kinase B: PI4KB (101038732).
(2) 1-Phosphatidyl-1D-myo-inositol 4-phosphate <=> 1-Phosphatidyl-D-myo-inositol 4,5-bisphosphate. ATP + 1-Phosphatidyl-1D-myo-inositol 4-phosphate <=> ADP + 1-Phosphatidyl-D-myo-inositol 4,5-bisphosphate (R03469, EC 2.7.1.68). Catalysed by 1-phosphatidylinositol-4-phosphate 5-kinase: PIP5K1C (101035105), PIP5K1B (101044308), PIP5K1A (104649929); phosphatidylinositol-4-phosphate 5-kinase-like protein 1: PIP5KL1 (101037227).
(3) 1-Phosphatidyl-D-myo-inositol 4,5-bisphosphate <=> D-myo-Inositol 1,4,5-trisphosphate. 1-Phosphatidyl-D-myo-inositol 4,5-bisphosphate + H2O <=> D-myo-Inositol 1,4,5-trisphosphate + 1,2-Diacyl-sn-glycerol (R03435, EC 3.1.4.11). Catalysed by phosphatidylinositol phospholipase C, gamma-1: PLCG1 (101046976); phosphatidylinositol phospholipase C, delta: PLCD4 (101030401), PLCD3 (101045153), PLCD1 (101053112); phosphatidylinositol phospholipase C, beta: PLCB3 (101029401), PLCB4 (101046851), PLCB1 (101047168), PLCB2 (101052271); phosphatidylinositol phospholipase C, gamma-2: PLCG2 (101030999); phosphatidylinositol phospholipase C, epsilon: PLCE1 (101043700); phosphatidylinositol phospholipase C, zeta: PLCZ1 (101050254); phosphatidylinositol phospholipase C, eta: PLCH2 (101039016), PLCH1 (101044356).
(4) D-myo-Inositol 1,4,5-trisphosphate <=> 1D-myo-Inositol 1,3,4,5-tetrakisphosphate. ATP + D-myo-Inositol 1,4,5-trisphosphate <=> ADP + 1D-myo-Inositol 1,3,4,5-tetrakisphosphate (R03433, EC 2.7.1.127). Catalysed by 1D-myo-inositol-triphosphate 3-kinase: ITPKA (101030447), ITPKB (101030634), ITPKC (101041209).

Inositol phosphate metabolism, Ins(1,3,4,5)P4 => Ins(1,3,4)P3 => myo-inositol (module M00131, complete in this genome)
(1) 1D-myo-Inositol 1,3,4,5-tetrakisphosphate <=> 1D-myo-Inositol 1,3,4-trisphosphate. 1D-myo-Inositol 1,3,4,5-tetrakisphosphate + H2O <=> 1D-myo-Inositol 1,3,4-trisphosphate + Orthophosphate (R03430, EC 3.1.3.56). Catalysed by inositol polyphosphate 5-phosphatase INPP5A: INPP5A (101037105); inositol polyphosphate 5-phosphatase INPP5J/K: INPP5J (101034783), INPP5K (101041430).
(2) 1D-myo-Inositol 1,3,4-trisphosphate <=> D-myo-Inositol 3,4-bisphosphate. 1D-myo-Inositol 1,3,4-trisphosphate + H2O <=> D-myo-Inositol 3,4-bisphosphate + Orthophosphate (R03427, EC 3.1.3.57). Catalysed by inositol polyphosphate 1-phosphatase: INPP1 (101034382).
(3) D-myo-Inositol 3,4-bisphosphate <=> 1D-myo-Inositol 3-phosphate. D-myo-Inositol 3,4-bisphosphate + H2O <=> 1D-myo-Inositol 3-phosphate + Orthophosphate (R04372, EC 3.1.3.66). Catalysed by inositol polyphosphate-4-phosphatase: INPP4A (101038514), INPP4B (101043111).
(4) 1D-myo-Inositol 3-phosphate <=> myo-Inositol. 1D-myo-Inositol 3-phosphate + H2O <=> myo-Inositol + Orthophosphate (R01187, EC 3.1.3.25). Catalysed by myo-inositol-1(or 4)-monophosphatase: IMPA2 (101053924).

Histidine degradation, histidine => N-formiminoglutamate => glutamate (module M00045, complete in this genome)
(1) L-Histidine <=> Urocanate. L-Histidine <=> Urocanate + Ammonia (R01168, EC 4.3.1.3). Catalysed by histidine ammonia-lyase: HAL (101049166).
(2) Urocanate <=> 4-Imidazolone-5-propanoate. 4-Imidazolone-5-propanoate <=> Urocanate + H2O (R02914, EC 4.2.1.49). Catalysed by urocanate hydratase: UROC1 (101050960).
(3) 4-Imidazolone-5-propanoate <=> N-Formimino-L-glutamate. 4-Imidazolone-5-propanoate + H2O <=> N-Formimino-L-glutamate (R02288, EC 3.5.2.7). Catalysed by imidazolonepropionase: AMDHD1 (101048532).
(4) N-Formimino-L-glutamate <=> N-Formyl-L-glutamate. Reaction R02286. No gene is listed for this step.
(5) N-Formyl-L-glutamate <=> L-Glutamate. Reaction R00525. No gene is listed for this step.
  Alternative to steps 4-5: N-Formimino-L-glutamate <=> L-Glutamate. 5-Formiminotetrahydrofolate + L-Glutamate <=> Tetrahydrofolate + N-Formimino-L-glutamate (R02287, EC 2.1.2.5). Catalysed by glutamate formiminotransferase / formiminotetrahydrofolate cyclodeaminase: FTCD (101051019).

Glycine cleavage system (module M00621, complete in this genome)
(1) Glycine + Lipoylprotein <=> [Protein]-S8-aminomethyldihydrolipoyllysine + CO2 (R03425, EC 1.4.4.2). Catalysed by glycine cleavage system P protein (glycine dehydrogenase): GLDC (101027438).
(2) [Protein]-S8-aminomethyldihydrolipoyllysine + Tetrahydrofolate <=> Dihydrolipoylprotein + 5,10-Methylenetetrahydrofolate + Ammonia (R04125, EC 2.1.2.10). Catalysed by glycine cleavage system T protein (aminomethyltransferase): 101041390, AMT (101049203).
(3) Dihydrolipoylprotein <=> Lipoylprotein. Dihydrolipoylprotein + NAD+ <=> Lipoylprotein + NADH + H+ (R03815, EC 1.8.1.4). Catalysed by dihydrolipoyl dehydrogenase: DLD.
(4) From the substrate of step 2: Glycine + Tetrahydrofolate <=> Ammonia + 5,10-Methylenetetrahydrofolate. Glycine + Tetrahydrofolate + NAD+ <=> 5,10-Methylenetetrahydrofolate + Ammonia + CO2 + NADH + H+ (R01221, EC 1.4.1.27). Catalysed by glycine cleavage system P protein (glycine dehydrogenase): GLDC; dihydrolipoyl dehydrogenase: DLD; glycine cleavage system T protein (aminomethyltransferase): 101041390, AMT; glycine cleavage system H protein: GCSH (101040513).

Galactose degradation, Leloir pathway, galactose => alpha-D-glucose-1P (module M00632, complete in this genome)
(1) D-Galactose <=> alpha-D-Galactose (R10619, EC 5.1.3.3). Catalysed by aldose 1-epimerase: GALM (101046923).
(2) alpha-D-Galactose <=> alpha-D-Galactose 1-phosphate. ATP + alpha-D-Galactose <=> ADP + alpha-D-Galactose 1-phosphate (R01092, EC 2.7.1.6). Catalysed by galactokinase: GALK1 (101035063).
(3) alpha-D-Galactose 1-phosphate + UDP-glucose <=> UDP-alpha-D-galactose + D-Glucose 1-phosphate. UDP-glucose + alpha-D-Galactose 1-phosphate <=> D-Glucose 1-phosphate + UDP-alpha-D-galactose (R00955, EC 2.7.7.12). Catalysed by UDPglucose--hexose-1-phosphate uridylyltransferase: GALT (101037150).
(4) UDP-alpha-D-galactose <=> UDP-glucose. UDP-glucose <=> UDP-alpha-D-galactose (R00291, EC 5.1.3.2). Catalysed by UDP-glucose 4-epimerase: GALE (101040052).

Sulfoglycolipids biosynthesis, ceramide/1-alkyl-2-acylglycerol => sulfatide/seminolipid (module M00067, complete in this genome)
(1) N-Acylsphingosine <=> Galactosylceramide. UDP-alpha-D-galactose + N-Acylsphingosine <=> UDP + Galactosylceramide (R01500, EC 2.4.1.47). Catalysed by ceramide galactosyltransferase: UGT8 (101036737).
(2) Galactosylceramide <=> Sulfatide. 3'-Phosphoadenylyl sulfate + Galactosylceramide <=> Adenosine 3',5'-bisphosphate + Sulfatide (R04017, EC 2.8.2.11). Catalysed by galactosylceramide sulfotransferase: GAL3ST1 (101040941).
(3) New starting compound: 1-Alkyl-2-acylglycerol <=> Galactosyl-1-alkyl-2-acylglycerol. 1-Alkyl-2-acylglycerol + UDP-alpha-D-galactose <=> Galactosyl-1-alkyl-2-acylglycerol + UDP (R10804, EC 2.4.1.47). Catalysed by ceramide galactosyltransferase: UGT8.
(4) Galactosyl-1-alkyl-2-acylglycerol <=> Seminolipid. 3'-Phosphoadenylyl sulfate + Galactosyl-1-alkyl-2-acylglycerol <=> Adenosine 3',5'-bisphosphate + Seminolipid (R10805, EC 2.8.2.11). Catalysed by galactosylceramide sulfotransferase: GAL3ST1.

Dermatan sulfate degradation (module M00076, complete in this genome)
(1) Dermatan sulfate <=> (GalNAc)2 (GlcA)1 (LIdoA)1 (S)3. Reaction R07820. No gene is listed for this step.
(2) (GalNAc)2 (GlcA)1 (LIdoA)1 (S)3 <=> (GalNAc)2 (GlcA)1 (LIdoA)1 (S)2. G13041 + H2O <=> G13042 + Sulfate (R07821, EC 3.1.6.13). Catalysed by iduronate 2-sulfatase: IDS.
(3) (GalNAc)2 (GlcA)1 (LIdoA)1 (S)2 <=> (GalNAc)2 (GlcA)1 (S)2. G13042 + H2O <=> G12336 + L-Iduronic acid (R07822, EC 3.2.1.76). Catalysed by L-iduronidase: IDUA.
(4) (GalNAc)2 (GlcA)1 (S)2 <=> (GalNAc)2 (GlcA)1 (S)1. G12336 + H2O <=> G13043 + Sulfate (R07823, EC 3.1.6.12). Catalysed by arylsulfatase B: ARSB (101045515).
(5) (GalNAc)2 (GlcA)1 (S)1 <=> DWA-2. G13043 + H2O <=> DWA-2 + N-Acetylgalactosamine (R07824, EC 3.2.1.35). Catalysed by hyaluronoglucosaminidase: 101036461, HYAL2 (101037627), HYAL1 (101039509), HYAL3 (101040064), SPAM1 (101053467), HYAL4 (101053778).

Fatty acid biosynthesis, initiation (module M00082, complete in this genome)
(1) Acetyl-CoA <=> Malonyl-CoA. ATP + Acetyl-CoA + HCO3- <=> ADP + Orthophosphate + Malonyl-CoA (R00742, EC 6.4.1.2). Catalysed by acetyl-CoA carboxylase / biotin carboxylase 2: ACACB (101037726); acetyl-CoA carboxylase / biotin carboxylase 1: ACACA (101031989).
(2) Malonyl-CoA <=> Malonyl-[acyl-carrier protein]. Malonyl-CoA + Acyl-carrier protein <=> CoA + Malonyl-[acyl-carrier protein] (R01626, EC 2.3.1.39, 2.3.1.85). Catalysed by [acyl-carrier-protein] S-malonyltransferase: MCAT (101044090); fatty acid synthase, animal type: FASN.
(3) From the substrate of step 1: Acetyl-CoA <=> Acetyl-[acyl-carrier protein]. Acetyl-CoA + Acyl-carrier protein <=> CoA + Acetyl-[acyl-carrier protein] (R01624, EC 2.3.1.85). Catalysed by fatty acid synthase, animal type: FASN.
(4) Acetyl-[acyl-carrier protein] + Malonyl-[acyl-carrier protein] <=> Acetoacetyl-[acp]. Reaction R04355 (FASN, OXSM), as in step 1 of module M00083.

Triacylglycerol biosynthesis (module M00089, complete in this genome)
(1) sn-Glycerol 3-phosphate <=> 1-Acyl-sn-glycerol 3-phosphate. sn-Glycerol 3-phosphate + Acyl-CoA <=> 1-Acyl-sn-glycerol 3-phosphate + CoA (R00851, EC 2.3.1.15). Catalysed by glycerol-3-phosphate O-acyltransferase 1/2: GPAM (101032900), GPAT2 (101047963); glycerol-3-phosphate O-acyltransferase 3/4: AGPAT9 (101045541), AGPAT6 (101048406).
(2) 1-Acyl-sn-glycerol 3-phosphate <=> Phosphatidate. Phosphatidate + CoA <=> 1-Acyl-sn-glycerol 3-phosphate + Acyl-CoA (R02241, EC 2.3.1.51). Catalysed by lysophosphatidate acyltransferase: AGPAT2 (101030180), AGPAT1 (101044607); lysocardiolipin and lysophospholipid acyltransferase: LCLAT1 (101045463); lysophospholipid acyltransferase 1/2: MBOAT1 (101039905), MBOAT2 (101051704); lysophosphatidic acid acyltransferase / lysophosphatidylinositol acyltransferase: AGPAT4 (101028960), AGPAT3 (101031776); lysophosphatidiate acyltransferase: AGPAT5 (101045469).
(3) Phosphatidate <=> 1,2-Diacyl-sn-glycerol. Phosphatidate + H2O <=> 1,2-Diacyl-sn-glycerol + Orthophosphate (R02239, EC 3.1.3.4). Catalysed by phospholipid phosphatase: PPAP2A (101033570), PPAP2B (101048272), PPAP2C (101052893); phosphatidate phosphatase LPIN: LPIN2 (101032277), LPIN3 (101035510), LPIN1 (101043637).
(4) 1,2-Diacyl-sn-glycerol <=> Triacylglycerol. Triacylglycerol + CoA <=> 1,2-Diacyl-sn-glycerol + Acyl-CoA (R02251, EC 2.3.1.20). Catalysed by diacylglycerol O-acyltransferase 1: DGAT1 (101041407); diacylglycerol O-acyltransferase 2: DGAT2 (101049433); 2-acylglycerol O-acyltransferase 3: MOGAT3 (101044301).

UDP-GlcNAc biosynthesis, eukaryotes, Fru-6P => UDP-GlcNAc (module M00892, complete in this genome)
(1) D-Fructose 6-phosphate <=> D-Glucosamine 6-phosphate. L-Glutamine + D-Fructose 6-phosphate <=> L-Glutamate + D-Glucosamine 6-phosphate (R00768, EC 2.6.1.16). Catalysed by glutamine---fructose-6-phosphate transaminase (isomerizing): GFPT2 (101027428), GFPT1 (101053058).
(2) D-Glucosamine 6-phosphate <=> N-Acetyl-D-glucosamine 6-phosphate. Acetyl-CoA + D-Glucosamine 6-phosphate <=> CoA + N-Acetyl-D-glucosamine 6-phosphate (R02058, EC 2.3.1.4). Catalysed by glucosamine-phosphate N-acetyltransferase: GNPNAT1 (101039284), 101049567.
(3) N-Acetyl-D-glucosamine 6-phosphate <=> N-Acetyl-alpha-D-glucosamine 1-phosphate (R08193, EC 5.4.2.3). Catalysed by phosphoacetylglucosamine mutase: PGM3 (101040625).
(4) N-Acetyl-alpha-D-glucosamine 1-phosphate <=> UDP-N-acetyl-alpha-D-glucosamine. UTP + N-Acetyl-alpha-D-glucosamine 1-phosphate <=> Diphosphate + UDP-N-acetyl-alpha-D-glucosamine (R00416, EC 2.7.7.23). Catalysed by UDP-N-acetylglucosamine/UDP-N-acetylgalactosamine diphosphorylase: UAP1 (101046300), UAP1L1 (101054466).

Proline metabolism (module M00972, complete in this genome)
(1) L-Ornithine <=> L-Glutamate 5-semialdehyde. L-Ornithine + 2-Oxoglutarate <=> L-Glutamate 5-semialdehyde + L-Glutamate (R00667, EC 2.6.1.13). Catalysed by ornithine--oxo-acid transaminase: OAT (101051975).
(2) L-Glutamate 5-semialdehyde <=> (S)-1-Pyrroline-5-carboxylate. L-Glutamate 5-semialdehyde <=> (S)-1-Pyrroline-5-carboxylate + H2O (R03314). Non-enzymatic.
(3) (S)-1-Pyrroline-5-carboxylate <=> L-Proline. L-Proline + NAD+ <=> (S)-1-Pyrroline-5-carboxylate + NADH + H+ (R01248, EC 1.5.1.2). Catalysed by pyrroline-5-carboxylate reductase: PYCR2 (101028395), PYCRL (101031958), PYCR1 (101032536). Alternatively: L-Proline + NADP+ <=> (S)-1-Pyrroline-5-carboxylate + NADPH + H+ (R01251, EC 1.5.1.2). Catalysed by pyrroline-5-carboxylate reductase: PYCR2, PYCRL, PYCR1.
(4) L-Proline <=> (S)-1-Pyrroline-5-carboxylate. L-Proline + Quinone <=> (S)-1-Pyrroline-5-carboxylate + Hydroquinone (R01253, EC 1.5.5.2). Catalysed by proline dehydrogenase: 101049257.

GPI-anchor remodeling (module M00983, complete in this genome)
(1) C22970 <=> C22971. C22970 + H2O <=> C22971 + Hexadecanoic acid (R13398, EC 3.-.-.-). Catalysed by GPI inositol-deacylase: PGAP1 (101043843).
(2) C22971 <=> C22963. C22971 + H2O <=> C22963 + Ethanolamine phosphate (R13399, EC 3.1.-.-). Catalysed by ethanolamine phosphate phosphodiesterase: MPPE1 (101051037).
(3) C22963 <=> C22964. C22963 + H2O <=> C22964 + Unsaturated fatty acid (R13394, EC 3.1.1.-). Catalysed by post-GPI attachment to proteins factor 3: PGAP3 (101044045).
(4) C22964 <=> C22965. C22964 + Stearoyl-CoA <=> C22965 + CoA (R13396, EC 2.3.1.-). Catalysed by post-GPI attachment to proteins factor 2: 101049122.

Serine biosynthesis, glycerate-3P => serine (module M00020, complete in this genome)
(1) 3-Phospho-D-glycerate <=> 3-Phosphonooxypyruvate. 3-Phospho-D-glycerate + NAD+ <=> 3-Phosphonooxypyruvate + NADH + H+ (R01513, EC 1.1.1.95). Catalysed by D-3-phosphoglycerate dehydrogenase / 2-oxoglutarate reductase: PHGDH (101044177).
(2) 3-Phosphonooxypyruvate <=> O-Phospho-L-serine. O-Phospho-L-serine + 2-Oxoglutarate <=> 3-Phosphonooxypyruvate + L-Glutamate (R04173, EC 2.6.1.52). Catalysed by phosphoserine aminotransferase: PSAT1 (101044552).
(3) O-Phospho-L-serine <=> L-Serine. O-Phospho-L-serine + H2O <=> L-Serine + Orthophosphate (R00582, EC 3.1.3.3). Catalysed by phosphoserine phosphatase: PSPH (101050860).

GABA (gamma-Aminobutyrate) shunt (module M00027, complete in this genome)
(1) L-Glutamate <=> 4-Aminobutanoate. L-Glutamate <=> 4-Aminobutanoate + CO2 (R00261, EC 4.1.1.15). Catalysed by glutamate decarboxylase: GAD2 (101034327), GAD1 (101053050).
(2) 4-Aminobutanoate <=> Succinate semialdehyde. 4-Aminobutanoate + 2-Oxoglutarate <=> Succinate semialdehyde + L-Glutamate (R01648, EC 2.6.1.19). Catalysed by 4-aminobutyrate aminotransferase / (S)-3-amino-2-methylpropionate transaminase: ABAT (101035898).
(3) Succinate semialdehyde <=> Succinate. Succinate semialdehyde + NAD+ + H2O <=> Succinate + NADH + H+ (R00713, EC 1.2.1.24). Catalysed by succinate-semialdehyde dehydrogenase: ALDH5A1 (101032615).

C10-C20 isoprenoid biosynthesis, non-plant eukaryotes (module M00367, complete in this genome)
(1) Dimethylallyl diphosphate + Isopentenyl diphosphate <=> Geranyl diphosphate. Dimethylallyl diphosphate + Isopentenyl diphosphate <=> Diphosphate + Geranyl diphosphate (R01658, EC 2.5.1.1). Catalysed by farnesyl diphosphate synthase: FDPS (101046369); geranylgeranyl diphosphate synthase, type III: GGPS1 (101030657).
(2) Geranyl diphosphate + Isopentenyl diphosphate <=> trans,trans-Farnesyl diphosphate. Geranyl diphosphate + Isopentenyl diphosphate <=> Diphosphate + trans,trans-Farnesyl diphosphate (R02003, EC 2.5.1.10). Catalysed by farnesyl diphosphate synthase: FDPS; geranylgeranyl diphosphate synthase, type III: GGPS1.
(3) trans,trans-Farnesyl diphosphate + Isopentenyl diphosphate <=> Geranylgeranyl diphosphate. trans,trans-Farnesyl diphosphate + Isopentenyl diphosphate <=> Diphosphate + Geranylgeranyl diphosphate (R02061, EC 2.5.1.29). Catalysed by geranylgeranyl diphosphate synthase, type III: GGPS1.

Inositol phosphate metabolism, Ins(1,3,4)P3 => phytate (module M00132, complete in this genome)
(1) 1D-myo-Inositol 1,3,4-trisphosphate <=> 1D-myo-Inositol 1,3,4,6-tetrakisphosphate. ATP + 1D-myo-Inositol 1,3,4-trisphosphate <=> ADP + 1D-myo-Inositol 1,3,4,6-tetrakisphosphate (R03429, EC 2.7.1.159). Catalysed by inositol-1,3,4-trisphosphate 5/6-kinase / inositol-tetrakisphosphate 1-kinase: ITPK1 (101039869).
(2) 1D-myo-Inositol 1,3,4,6-tetrakisphosphate <=> 1D-myo-Inositol 1,3,4,5,6-pentakisphosphate. ATP + 1D-myo-Inositol 1,3,4,6-tetrakisphosphate <=> ADP + 1D-myo-Inositol 1,3,4,5,6-pentakisphosphate (R03478, EC 2.7.1.140). Catalysed by inositol-polyphosphate multikinase: IPMK (101051501).
(3) 1D-myo-Inositol 1,3,4,5,6-pentakisphosphate <=> Phytic acid. Phytic acid + ADP <=> 1D-myo-Inositol 1,3,4,5,6-pentakisphosphate + ATP (R05202, EC 2.7.1.158). Catalysed by inositol-pentakisphosphate 2-kinase: IPPK (101043044).

Glycosaminoglycan biosynthesis, chondroitin sulfate backbone (module M00058, complete in this genome)
(1) (Gal)2 (GlcA)1 (Xyl)1 (Ser)1 <=> (Gal)2 (GalNAc)1 (GlcA)1 (Xyl)1 (Ser)1. UDP-N-acetyl-D-galactosamine + G00157 <=> UDP + G00158 (R05929, EC 2.4.1.174). Catalysed by chondroitin sulfate N-acetylgalactosaminyltransferase 1/2: CSGALNACT2 (101027448), CSGALNACT1 (101048885).
(2) (Gal)2 (GalNAc)1 (GlcA)1 (Xyl)1 (Ser)1 <=> (Gal)2 (GalNAc)1 (GlcA)2 (Xyl)1 (Ser)1. UDP-D-glucuronate + G00158 <=> UDP + G00159 (R05931, EC 2.4.1.226). Catalysed by chondroitin polymerizing factor: CHPF (101046087); chondroitin polymerizing factor 2: CHPF2 (101041738); chondroitin sulfate synthase: CHSY3 (101047506), CHSY1 (101054458).
(3) (Gal)2 (GalNAc)1 (GlcA)2 (Xyl)1 (Ser)1 <=> (Gal)2 (GalNAc)2 (GlcA)2 (Xyl)1 (Ser)1. UDP-N-acetyl-D-galactosamine + G00159 <=> UDP + G00160 (R05932, EC 2.4.1.175). Catalysed by chondroitin polymerizing factor: CHPF; chondroitin sulfate synthase: CHSY3, CHSY1.

Glycosaminoglycan biosynthesis, heparan sulfate backbone (module M00059, complete in this genome)
(1) (Gal)2 (GlcA)1 (Xyl)1 (Ser)1 <=> (Gal)2 (GlcA)1 (GlcNAc)1 (Xyl)1 (Ser)1. UDP-N-acetyl-D-glucosamine + G00157 <=> UDP + G00162 (R05930, EC 2.4.1.223). Catalysed by alpha-1,4-N-acetylglucosaminyltransferase EXTL2: EXTL2 (101043244); alpha-1,4-N-acetylglucosaminyltransferase EXTL3: EXTL3 (101037632).
(2) (Gal)2 (GlcA)1 (GlcNAc)1 (Xyl)1 (Ser)1 <=> (Gal)2 (GlcA)2 (GlcNAc)1 (Xyl)1 (Ser)1. UDP-D-glucuronate + G00162 <=> UDP + G00163 (R05935, EC 2.4.1.225). Catalysed by glucuronyl/N-acetylglucosaminyl transferase EXT1: EXT1 (101053444); glucuronyl/N-acetylglucosaminyl transferase EXT2: EXT2 (101039408).
(3) (Gal)2 (GlcA)2 (GlcNAc)1 (Xyl)1 (Ser)1 <=> (Gal)2 (GlcA)2 (GlcNAc)2 (Xyl)1 (Ser)1. UDP-N-acetyl-D-glucosamine + G00163 <=> UDP + G00164 (R05936, EC 2.4.1.224). Catalysed by alpha-1,4-N-acetylglucosaminyltransferase EXTL1: EXTL1 (101053138); alpha-1,4-N-acetylglucosaminyltransferase EXTL3: EXTL3.

Creatine pathway (module M00047, complete in this genome)
(1) L-Arginine <=> Guanidinoacetate. L-Arginine + Glycine <=> L-Ornithine + Guanidinoacetate (R00565, EC 2.1.4.1). Catalysed by glycine amidinotransferase: GATM (101041854).
(2) Guanidinoacetate <=> Creatine. S-Adenosyl-L-methionine + Guanidinoacetate <=> S-Adenosyl-L-homocysteine + Creatine (R01883, EC 2.1.1.2). Catalysed by guanidinoacetate N-methyltransferase: GAMT (101034312).
(3) Creatine <=> Phosphocreatine. ATP + Creatine <=> ADP + Phosphocreatine (R01881, EC 2.7.3.2). Catalysed by creatine kinase: CKB (101039611), CKMT2 (101043687), 101044632, CKMT1B (101051932); creatine kinase M-type: CKM (101046588).
(4) Phosphocreatine <=> Creatinine. Phosphocreatine <=> Creatinine + Orthophosphate (R07420). Non-enzymatic.

Conjugated bile acid biosynthesis, cholate => taurocholate/glycocholate (module M00106, complete in this genome)
(1) Cholic acid <=> Choloyl-CoA. ATP + Cholic acid + CoA <=> AMP + Diphosphate + Choloyl-CoA (R02794, EC 6.2.1.7). Catalysed by solute carrier family 27 (fatty acid transporter), member 5: SLC27A5.
(2) Choloyl-CoA <=> Taurocholate. Choloyl-CoA + Taurine <=> CoA + Taurocholate (R03720, EC 2.3.1.65). Catalysed by bile acid-CoA:amino acid N-acyltransferase: 101036806.
(3) From the product of step 1: Choloyl-CoA <=> Glycocholate. Choloyl-CoA + Glycine <=> CoA + Glycocholate (R03718, EC 2.3.1.65). Catalysed by bile acid-CoA:amino acid N-acyltransferase: 101036806.

Proline biosynthesis, glutamate => proline (module M00015, complete in this genome)
(1) L-Glutamate <=> L-Glutamyl 5-phosphate. ATP + L-Glutamate <=> ADP + L-Glutamyl 5-phosphate (R00239, EC 2.7.2.11). Catalysed by delta-1-pyrroline-5-carboxylate synthetase: ALDH18A1 (101038496).
(2) L-Glutamyl 5-phosphate <=> L-Glutamate 5-semialdehyde. L-Glutamate 5-semialdehyde + Orthophosphate + NADP+ <=> L-Glutamyl 5-phosphate + NADPH + H+ (R03313, EC 1.2.1.41). Catalysed by delta-1-pyrroline-5-carboxylate synthetase: ALDH18A1.
(3) L-Glutamate 5-semialdehyde <=> (S)-1-Pyrroline-5-carboxylate. L-Glutamate 5-semialdehyde <=> (S)-1-Pyrroline-5-carboxylate + H2O (R03314). Non-enzymatic.
(4) (S)-1-Pyrroline-5-carboxylate <=> L-Proline. Reaction R01251 (PYCR2, PYCRL, PYCR1), as in step 3 of module M00972.

Acylglycerol degradation (module M00098, complete in this genome)
(1) Triacylglycerol <=> 1,2-Diacyl-sn-glycerol. Triacylglycerol + H2O <=> 1,2-Diacyl-sn-glycerol + Fatty acid (R02250, EC 3.1.1.3). Catalysed by bile salt-stimulated lipase: CEL (101029494); patatin-like phospholipase domain-containing protein 3: PNPLA3 (101045702); pancreatic triacylglycerol lipase: PNLIP (101047741); pancreatic lipase-related protein 1: PNLIPRP1 (101047418); pancreatic lipase-related protein 2: PNLIPRP2 (101047102); pancreatic lipase-related protein 3: PNLIPRP3 (101048046); gastric triacylglycerol lipase: LIPF (101038074); patatin-like phospholipase domain-containing protein 2: PNPLA2 (101033046); hepatic triacylglycerol lipase: LIPC (101041231); endothelial lipase: LIPG (101037238).
(2) 1,2-Diacyl-sn-glycerol <=> 1-Acylglycerol. 1,2-Diacyl-sn-glycerol + H2O <=> 1-Acylglycerol + Fatty acid (R02687, EC 3.1.1.3). Catalysed by bile salt-stimulated lipase: CEL; patatin-like phospholipase domain-containing protein 3: PNPLA3; pancreatic triacylglycerol lipase: PNLIP; pancreatic lipase-related protein 1: PNLIPRP1; pancreatic lipase-related protein 2: PNLIPRP2; pancreatic lipase-related protein 3: PNLIPRP3; gastric triacylglycerol lipase: LIPF; patatin-like phospholipase domain-containing protein 2: PNPLA2; hepatic triacylglycerol lipase: LIPC; endothelial lipase: LIPG.
(3) 1-Acylglycerol <=> Glycerol. 1-Acylglycerol + H2O <=> Glycerol + Fatty acid (R01351, EC 3.1.1.23). Catalysed by acylglycerol lipase: MGLL (101037361); abhydrolase domain-containing protein 16A: ABHD16A (101027546).

Propanoyl-CoA metabolism, propanoyl-CoA => succinyl-CoA (module M00741, complete in this genome)
(1) Propanoyl-CoA <=> (S)-Methylmalonyl-CoA. ATP + Propanoyl-CoA + HCO3- <=> ADP + Orthophosphate + (S)-Methylmalonyl-CoA (R01859, EC 6.4.1.3). Catalysed by propionyl-CoA carboxylase alpha subunit: PCCA (101031885); propionyl-CoA carboxylase beta subunit: PCCB (101045593), 104651197.
(2) (S)-Methylmalonyl-CoA <=> (R)-Methylmalonyl-CoA. (R)-Methylmalonyl-CoA <=> (S)-Methylmalonyl-CoA (R02765, EC 5.1.99.1). Catalysed by methylmalonyl-CoA/ethylmalonyl-CoA epimerase: MCEE (101041483).
(3) (R)-Methylmalonyl-CoA <=> Succinyl-CoA (R00833, EC 5.4.99.2). Catalysed by methylmalonyl-CoA mutase: MUT (101027924).

UDP-Glc biosynthesis, Glc => UDP-Glc (module M00549, complete in this genome)
(1) alpha-D-Glucose <=> alpha-D-Glucose 6-phosphate. Reaction R01786 (HK3, HK1, HK2, HKDC1, GCK), as in step 1 of module M00001.
(2) alpha-D-Glucose 6-phosphate <=> D-Glucose 1-phosphate. D-Glucose 1-phosphate <=> alpha-D-Glucose 6-phosphate (R00959, EC 5.4.2.2). Catalysed by phosphoglucomutase: PGM1 (101033945); phosphoglucomutase / phosphopentomutase: PGM2 (101031051).
(3) D-Glucose 1-phosphate <=> UDP-glucose. UTP + D-Glucose 1-phosphate <=> Diphosphate + UDP-glucose (R00289, EC 2.7.7.9). Catalysed by UTP--glucose-1-phosphate uridylyltransferase: UGP2 (101040416).

Betaine biosynthesis, choline => betaine (module M00555, complete in this genome)
(1) Choline <=> Betaine aldehyde. Choline + Acceptor <=> Betaine aldehyde + Reduced acceptor (R01025, EC 1.1.99.1). Catalysed by choline dehydrogenase: CHDH (101042824).
(2) Betaine aldehyde <=> Betaine. Betaine aldehyde + NAD+ + H2O <=> Betaine + NADH + 2 H+ (R02565, EC 1.2.1.8). Catalysed by aldehyde dehydrogenase family 7 member A1: ALDH7A1. Alternatively: Betaine aldehyde + NADP+ + H2O <=> Betaine + NADPH + 2 H+ (R02566, EC 1.2.1.8). Catalysed by aldehyde dehydrogenase family 7 member A1: ALDH7A1.

Glycosphingolipid biosynthesis, ganglio series, LacCer => GT3 (module M00069, complete in this genome)
(1) Lactosylceramide <=> GM3. CMP-N-acetylneuraminate + Lactosylceramide <=> CMP + GM3 (R05937, EC 2.4.3.9). Catalysed by lactosylceramide alpha-2,3-sialyltransferase (sialyltransferase 9): ST3GAL5 (101033571).
(2) GM3 <=> GD3. CMP-N-acetylneuraminate + GM3 <=> CMP + GD3 (R05940, EC 2.4.3.8). Catalysed by alpha-N-acetylneuraminate alpha-2,8-sialyltransferase (sialyltransferase 8A): ST8SIA1 (101042881).
(3) GD3 <=> GT3. CMP-N-acetylneuraminate + GD3 <=> CMP + GT3 (R05947, EC 2.4.3.8). Catalysed by alpha-N-acetyl-neuraminate alpha-2,8-sialyltransferase (sialyltransferase 8E): ST8SIA5 (101036819); alpha-N-acetylneuraminate alpha-2,8-sialyltransferase (sialyltransferase 8A): ST8SIA1.

Phosphatidylcholine (PC) biosynthesis, choline => PC (module M00090, complete in this genome)
(1) Choline <=> Choline phosphate. ATP + Choline <=> ADP + Choline phosphate (R01021, EC 2.7.1.32). Catalysed by choline/ethanolamine kinase: CHKA (101045958), CHKB (101046217).
(2) Choline phosphate <=> CDP-choline. CTP + Choline phosphate <=> Diphosphate + CDP-choline (R01890, EC 2.7.7.15). Catalysed by choline-phosphate cytidylyltransferase: PCYT1A (101036968), PCYT1B (101038919).
(3) CDP-choline <=> Phosphatidylcholine. CDP-choline + 1,2-Diacyl-sn-glycerol <=> CMP + Phosphatidylcholine (R01321, EC 2.7.8.2). Catalysed by diacylglycerol cholinephosphotransferase: CHPT1 (101052362); choline/ethanolamine phosphotransferase: CEPT1 (101043338).

Phosphatidylcholine (PC) biosynthesis, PE => PC (module M00091, complete in this genome)
(1) Phosphatidylethanolamine <=> Phosphatidyl-N-methylethanolamine. S-Adenosyl-L-methionine + Phosphatidylethanolamine <=> S-Adenosyl-L-homocysteine + Phosphatidyl-N-methylethanolamine (R02056, EC 2.1.1.17). Catalysed by phosphatidylethanolamine/phosphatidyl-N-methylethanolamine N-methyltransferase: PEMT (101027664).
(2) Phosphatidyl-N-methylethanolamine <=> Phosphatidyl-N-dimethylethanolamine. S-Adenosyl-L-methionine + Phosphatidyl-N-methylethanolamine <=> S-Adenosyl-L-homocysteine + Phosphatidyl-N-dimethylethanolamine (R03424, EC 2.1.1.71). Catalysed by phosphatidylethanolamine/phosphatidyl-N-methylethanolamine N-methyltransferase: PEMT.
(3) Phosphatidyl-N-dimethylethanolamine <=> Phosphatidylcholine. S-Adenosyl-L-methionine + Phosphatidyl-N-dimethylethanolamine <=> S-Adenosyl-L-homocysteine + Phosphatidylcholine (R01320, EC 2.1.1.71). Catalysed by phosphatidylethanolamine/phosphatidyl-N-methylethanolamine N-methyltransferase: PEMT.

Phosphatidylethanolamine (PE) biosynthesis, ethanolamine => PE (module M00092, complete in this genome)
(1) Ethanolamine <=> Ethanolamine phosphate. ATP + Ethanolamine <=> ADP + Ethanolamine phosphate (R01468, EC 2.7.1.82). Catalysed by ethanolamine kinase: ETNK2 (101033215), ETNK1 (101053089), 104650855; choline/ethanolamine kinase: CHKA, CHKB.
(2) Ethanolamine phosphate <=> CDP-ethanolamine. CTP + Ethanolamine phosphate <=> Diphosphate + CDP-ethanolamine (R02038, EC 2.7.7.14). Catalysed by ethanolamine-phosphate cytidylyltransferase: PCYT2 (101033916).
(3) CDP-ethanolamine <=> Phosphatidylethanolamine. CDP-ethanolamine + 1,2-Diacyl-sn-glycerol <=> CMP + Phosphatidylethanolamine (R02057, EC 2.7.8.1). Catalysed by ethanolaminephosphotransferase: EPT1 (101043620); choline/ethanolamine phosphotransferase: CEPT1.

Glycogen biosynthesis, glucose-1P => glycogen/starch (module M00854, complete in this genome)
(1) D-Glucose 1-phosphate <=> UDP-glucose. Reaction R00289 (UGP2), as in step 3 of module M00549.
(2) UDP-glucose <=> Amylose. UDP-glucose + Amylose <=> UDP + Amylose (R00292, EC 2.4.1.11). Catalysed by glycogen synthase: GYS2 (101040983), GYS1 (101050509); glycogenin: GYG2 (101048137), GYG1 (101053597).
(3) From the substrate of step 1: D-Glucose 1-phosphate <=> ADP-glucose. Reaction R00948. No gene is listed for this step.
(4) ADP-glucose <=> Amylose. Reaction R02421. No gene is listed for this step.
(5) Amylose <=> Starch (R02110, EC 2.4.1.18). Catalysed by 1,4-alpha-glucan branching enzyme: GBE1 (101039583).

Lipoic acid biosynthesis, animals and bacteria, octanoyl-ACP => dihydrolipoyl-H => dihydrolipoyl-E2 (module M00883, complete in this genome)
(1) Octanoyl-[acp] <=> [Glycine cleavage system H]-N6-octanoyl-L-lysine. Octanoyl-[acp] + Glycine cleavage system H <=> [Glycine cleavage system H]-N6-octanoyl-L-lysine + Acyl-carrier protein (R12428, EC 2.3.1.181). Catalysed by lipoyl(octanoyl) transferase 2: LIPT2 (101042950).
(2) [Glycine cleavage system H]-N6-octanoyl-L-lysine <=> Dihydrolipoylprotein. [Glycine cleavage system H]-N6-octanoyl-L-lysine + [Fe-S] cluster scaffold protein carrying a [4Fe-4S]2+ cluster + 2 S-Adenosyl-L-methionine + 2 Reduced [2Fe-2S] ferredoxin + 8 H+ <=> Dihydrolipoylprotein + [Fe-S] cluster scaffold protein + 2 Hydrogen sulfide + 4 Fe2+ + 2 L-Methionine + 2 5'-Deoxyadenosine + 2 Oxidized [2Fe-2S] ferredoxin (R12424, EC 2.8.1.8). Catalysed by lipoyl synthase: LIAS (101035988).
(3) Dihydrolipoylprotein <=> Enzyme N6-(dihydrolipoyl)lysine. Dihydrolipoylprotein + Lipoyl-carrier protein E2 <=> Glycine cleavage system H + Enzyme N6-(dihydrolipoyl)lysine (R12432, EC 2.3.1.204). Catalysed by lipoyltransferase 1: LIPT1 (101041934).

Betaine metabolism, animals, betaine => glycine (module M00974, complete in this genome)
(1) Betaine <=> N,N-Dimethylglycine. Betaine + L-Homocysteine <=> N,N-Dimethylglycine + L-Methionine (R02821, EC 2.1.1.5). Catalysed by betaine-homocysteine S-methyltransferase: BHMT (101049322).
(2) N,N-Dimethylglycine <=> Sarcosine. N,N-Dimethylglycine + Tetrahydrofolate + Electron-transferring flavoprotein <=> Sarcosine + 5,10-Methylenetetrahydrofolate + Reduced electron-transferring flavoprotein (R01565, EC 1.5.8.4). Catalysed by dimethylglycine dehydrogenase: DMGDH (101045195).
(3) Sarcosine <=> Glycine. Sarcosine + Tetrahydrofolate + Electron-transferring flavoprotein <=> Glycine + 5,10-Methylenetetrahydrofolate + Reduced electron-transferring flavoprotein (R00611, EC 1.5.8.3). Catalysed by sarcosine dehydrogenase: SARDH (101038416).

GDP-Man biosynthesis, Man => GDP-Man (module M01015, complete in this genome)
(1) D-Mannose <=> D-Mannose 6-phosphate. ATP + D-Mannose <=> ADP + D-Mannose 6-phosphate (R01326, EC 2.7.1.1). Catalysed by hexokinase: HK3, HK1, HK2, HKDC1.
(2) D-Mannose 6-phosphate <=> D-Mannose 1-phosphate (R01818, EC 5.4.2.8). Catalysed by phosphomannomutase: PMM1 (101030017), PMM2 (101037165).
(3) D-Mannose 1-phosphate <=> GDP-mannose. GTP + D-Mannose 1-phosphate <=> Diphosphate + GDP-mannose (R00885, EC 2.7.7.13). Catalysed by mannose-1-phosphate guanylyltransferase: GMPPA (101046914), GMPPB (101047504).
